A KEGG organism pathway
Organism: Salmonella enterica subsp. enterica serovar Typhi Ty2 (Prokaryotes > Bacteria > Enterobacteria > Salmonella)
The steps and any description are KEGG's general ones. This genome's genes are matched to them by orthology.

Reactions
  1D-myo-Inositol 3-phosphate => myo-Inositol. 1D-myo-Inositol 3-phosphate + H2O <=> myo-Inositol + Orthophosphate (R01187, EC 3.1.3.25). Catalysed by myo-inositol-1(or 4)-monophosphatase: suhB (t0310).
  Inositol 1-phosphate => myo-Inositol. Inositol 1-phosphate + H2O <=> myo-Inositol + Orthophosphate (R01185, EC 3.1.3.25). Catalysed by myo-inositol-1(or 4)-monophosphatase: suhB.
  Glycerone phosphate => D-Glyceraldehyde 3-phosphate. D-Glyceraldehyde 3-phosphate <=> Glycerone phosphate (R01015, EC 5.3.1.1). Catalysed by triosephosphate isomerase (TIM): tpiA (t3537).
  myo-Inositol 4-phosphate => myo-Inositol. myo-Inositol 4-phosphate + H2O <=> myo-Inositol + Orthophosphate (R01186, EC 3.1.3.25). Catalysed by myo-inositol-1(or 4)-monophosphatase: suhB.

Compounds on the reference map, across all species
Acetyl-CoA; D-Glucose 6-phosphate; Glycerone phosphate; D-Glyceraldehyde 3-phosphate; myo-Inositol; D-Glucuronate; 3-Oxopropanoate; D-Tagaturonate; 1,2-Diacyl-sn-glycerol; 2,4,6/3,5-Pentahydroxycyclohexanone; Inositol 1-phosphate; 1-Phosphatidyl-D-myo-inositol; Phytic acid; 1D-myo-Inositol 1,4-bisphosphate; 1D-myo-Inositol 1,3,4-trisphosphate; D-myo-Inositol 1,4,5-trisphosphate; 1D-myo-Inositol 1,3,4,5-tetrakisphosphate; 1-Phosphatidyl-1D-myo-inositol 4-phosphate; 1D-myo-Inositol 1,3,4,5,6-pentakisphosphate; myo-Inositol 4-phosphate; D-Bornesitol; L-Bornesitol; 1D-myo-Inositol 3-phosphate; D-myo-Inositol 1,3-bisphosphate; D-myo-Inositol 3,4-bisphosphate; 3D-3,5/4-Trihydroxycyclohexane-1,2-dione; 1D-myo-Inositol 1,3,4,6-tetrakisphosphate; 1D-myo-Inositol 3,4,5,6-tetrakisphosphate; 1-Phosphatidyl-1D-myo-inositol 3-phosphate; D-myo-Inositol 1,2,4,5,6-pentakisphosphate; Inositol 1,2,3,5,6-pentakisphosphate; 1-Phosphatidyl-D-myo-inositol 4,5-bisphosphate; Phosphatidylinositol-3,4,5-trisphosphate; scyllo-Inositol; 2-Deoxy-5-keto-D-gluconic acid; 2-Deoxy-5-keto-D-gluconic acid 6-phosphate; 1-Phosphatidyl-1D-myo-inositol 3,4-bisphosphate; 1D-myo-Inositol 1,4,5,6-tetrakisphosphate; 1-Phosphatidyl-1D-myo-inositol 3,5-bisphosphate; 1-Phosphatidyl-1D-myo-inositol 5-phosphate; 5-Deoxy-D-glucuronate; CDP-1L-myo-inositol; Bis(1L-myo-inositol)-3,1'-phosphate 1-phosphate; 1D-chiro-Inositol; 1-Keto-D-chiro-inositol; 3-Dehydro-scyllo-inosose; 5-Dehydro-L-gluconate

This pathway is Inositol phosphate metabolism - Salmonella enterica subsp. enterica serovar Typhi Ty2.
KEGG pathway stt00562
Class: Metabolism > Carbohydrate metabolism

Related pathways
  Glycolysis / Gluconeogenesis; Citrate cycle (TCA cycle); Pentose and glucuronate interconversions; Glycerophospholipid metabolism
